Diaphorobacter-nitroreducens (paromita98/RECONSTRUCTION-OF-GENOME-SCALE-METABOLIC-MODEL): 1,3-dimethylbenzene degradation to 3-methylbenzoate
Organism: Diaphorobacter nitroreducens
14 reactions and 6 genes.

1. 4-hydroxybenzaldehyde:NAD+ oxidoreductase, EC 1.2.1.28
   H2O + NAD + p-Hydroxybenzaldehyde <=> 2 H+ + NADH + 4-Hydroxybenzoate  (cytosol)
   Genes: NZ_CP016278_1_1242317_1243792 or NZ_CP016278_1_2094797_2096215 or NZ_CP016278_1_470305_468872 or NZ_CP016278_1_747386_745956

2. Aromatic alcohol:NAD+ oxidoreductase, EC 1.1.1.90
   NAD + Phenylcarbinol <=> H+ + NADH + Benzaldehyde  (cytosol)

3. Benzaldehyde:NAD+ oxidoreductase, EC 1.2.1.29
   H2O + NAD + Benzaldehyde <=> 2 H+ + NADH + Benzoate  (cytosol)
   Genes: NZ_CP016278_1_1146172_1147626 or NZ_CP016278_1_1242317_1243792 or NZ_CP016278_1_2094797_2096215 or NZ_CP016278_1_470305_468872

4. cyclohexanol:NAD+ oxidoreductase, EC 1.1.1.90
   H+ + NADH + Cyclohexanone <=> NAD + Hexalin  (cytosol)

5. Phenylethylalcohol:NAD+ oxidoreductase, EC 1.1.1.1
   NAD + 2-phenylethanol <=> H+ + NADH + alpha-Tolualdehyde  (cytosol)

6. 4-Hydroxyphenylethanol:NAD+ oxidoreductase, EC 1.1.1.1
   NAD + Tyrosol <=> H+ + NADH + 4-Hydroxyphenylacetaldehyde  (cytosol)

7. p-Cumic alcohol:NAD+ oxidoreductase, EC 1.1.1.90
   NAD + p-Cumic alcohol <=> H+ + NADH + Cuminaldehyde  (cytosol)

8. 4-Methylbenzyl alcohol:NAD+ oxidoreductase, EC 1.1.1.90
   NAD + 4-Tolylcarbinol <=> H+ + NADH + p-Tolualdehyde  (cytosol)

9. p-Methylbenzaldehyde:NADP+ oxidoreductase, EC 1.2.1.7
   H2O + NADP + p-Tolualdehyde <=> 2 H+ + NADPH + Toluate  (cytosol)
   Genes: NZ_CP016278_1_1146172_1147626 or NZ_CP016278_1_1242317_1243792 or NZ_CP016278_1_225511_226860 or NZ_CP016278_1_470305_468872

10. Benzyl alcohol dehydrogenase, EC 1.1.1.90
   NAD + 3-methylbenzylalcohol <=> H+ + NADH + m-Tolualdehyde  (cytosol)

11. rxn03935, EC 1.2.1.7
   H2O + NADP + m-Tolualdehyde <=> 2 H+ + NADPH + m-toluate  (cytosol)
   Genes: NZ_CP016278_1_1146172_1147626 or NZ_CP016278_1_1242317_1243792 or NZ_CP016278_1_225511_226860 or NZ_CP016278_1_470305_468872

12. rxn03650, EC 1.1.1.90
   NAD + 2-Methylbenzyl alcohol <=> H+ + NADH + o-Tolualdehyde  (cytosol)

13. rxn03934, EC 1.2.1.7
   H2O + NADP + o-Tolualdehyde <=> 2 H+ + NADPH + o-Toluate  (cytosol)
   Genes: NZ_CP016278_1_1146172_1147626 or NZ_CP016278_1_1242317_1243792 or NZ_CP016278_1_225511_226860 or NZ_CP016278_1_470305_468872

14. 3-hydroxybenzaldehyde:NAD+ oxidoreductase, EC 1.2.1.28
   H2O + NAD + 3-Hydroxybenzaldehyde <=> 2 H+ + NADH + 3-Hydroxybenzoate  (cytosol)
   Genes: NZ_CP016278_1_1242317_1243792 or NZ_CP016278_1_2094797_2096215 or NZ_CP016278_1_470305_468872 or NZ_CP016278_1_747386_745956

Genes: NZ_CP016278_1_1242317_1243792, NZ_CP016278_1_2094797_2096215, NZ_CP016278_1_470305_468872, NZ_CP016278_1_747386_745956, NZ_CP016278_1_1146172_1147626, NZ_CP016278_1_225511_226860